Model Exported from COBRA Toolbox (emilpaulitz/PCM): diacylglycerol synthesis, chloroplast
Organism: an organism or community that the file does not name
5 reactions and 1 gene.

1. phosphatic acid phosphatase (PAP_h1), EC 3.1.3.4
   H2O, water [chloroplast] + [GP1001] PA(16:0/16:0) [chloroplastMembrane] -> Orthophosphate [chloroplast] + [GL0201] DG(16:0/16:0) [chloroplastMembrane]
   Genes: ATBay_0_5G65040

2. phosphatic acid phosphatase (PAP_h2), EC 3.1.3.4
   H2O, water [chloroplast] + [GP1001] PA(18:1(9Z)/16:0), prokaryotic [chloroplastMembrane] -> Orthophosphate [chloroplast] + [GL0201] DG(18:1(9Z)/16:0), prokaryotic [chloroplastMembrane]
   Genes: ATBay_0_5G65040

3. phosphatic acid phosphatase (PAP_h3), EC 3.1.3.4
   H2O, water [chloroplast] + [GP1001] PA(16:0/18:2(9Z,12Z)), eukaryotic [chloroplastMembrane] -> Orthophosphate [chloroplast] + [GL0201] DG(16:0/18:2(9Z,12Z)), eukaryotic [chloroplastMembrane]
   Genes: ATBay_0_5G65040

4. phosphatic acid phosphatase (PAP_h4), EC 3.1.3.4
   H2O, water [chloroplast] + [GP1001] PA(18:2(9Z,12Z)/18:2(9Z,12Z)) [chloroplastMembrane] -> Orthophosphate [chloroplast] + [GL0201] DG(18:2(9Z,12Z)/18:2(9Z,12Z)) [chloroplastMembrane]
   Genes: ATBay_0_5G65040

5. phosphatic acid phosphatase (PAP_h5), EC 3.1.3.4
   H2O, water [chloroplast] + [GP1001] PA(18:1(9Z)_18:2(9Z,12Z)) [chloroplastMembrane] -> Orthophosphate [chloroplast] + [GL0201] DG(18:1(9Z)_18:2(9Z,12Z)) [chloroplastMembrane]
   Genes: ATBay_0_5G65040